AGORA2 Bacillus subtilis subsp natto BEST195: Sulfur metabolism
Organism: Bacillus subtilis subsp natto BEST195
5 reactions and 9 genes.

- Menaquinol 8 + Phosphoadenosine phosphosulfate -> 2 H+ + Menaquinone 8 + adenosine 3,5-bismonophosphate(4-) + Sulfite in the cytosol. Adenosine phosphosulfate reductase (Menaquinol) (EC 1.8.4.8), encoded by 645657.3.2600_12.peg.
- 5 H+ + 3 NADPH + Sulfite -> 3 H2O + Hydrogen sulfide + 3 NADP+ in the cytosol. sulfite reductase (NADPH2) (EC 1.8.1.2), encoded by 645657.3.4318_14.peg or 645657.3.4319_15.peg.
- Reduced FMN + O2 + Taurine -> Aminoacetaldehyde + FMN + H2O + H+ + Sulfite in the cytosol. FMN-dependent monooxygenase taurine, encoded by BSNT_RS04940.
- H2O + Phosphoadenosine phosphosulfate + Reduced thioredoxin -> AMP + 2 H+ + phosphate + Sulfite + Oxidized thioredoxin in the cytosol. AMP,sulfite:thioredoxin-disulfide oxidoreductase(adenosine-5-phosphosulfate-forming) (EC 1.8.4.10), encoded by BSNT_RS08705 and BSNT_RS08705.
- H+ + NADPH + Oxidized thioredoxin -> NADP+ + Reduced thioredoxin in the cytosol. Thioredoxin Reductase (NADPH) (EC 1.6.4.5, 1.8.1.9), encoded by BSNT_RS01895 or BSNT_RS18485 or BSNT_RS11750 or BSNT_RS16430.

Genes: 645657.3.2600_12.peg, BSNT_RS08705, 645657.3.4318_14.peg, 645657.3.4319_15.peg, BSNT_RS04940, BSNT_RS01895, BSNT_RS18485, BSNT_RS11750, BSNT_RS16430